glycolysis II (from fructose 6-phosphate) in Eggerthella lenta DSM 2243
Subsystem of Generated by homology with MetaCyc database (JunGeng/Microbiota-D3), a genome-scale metabolic model of Eggerthella lenta DSM 2243. It holds 7 reactions and 7 genes.

1. fructose-bisphosphate aldolase;fructose-1,6-bisphosphate aldolase;D-fructose-1,6-bisphosphate D-glyceraldehyde-3-phosphate-lyase (glycerone-phosphate-forming);fructose bisphosphate aldolase;D-fructose 1,6-bisphosphate aldolase (F16ALDOLASE-RXN), EC 4.1.2.13
   beta-D-fructose 1,6-bisphosphate <=> glycerone phosphate + D-glyceraldehyde 3-phosphate  (system)
   Genes: LUA64_RS13935 [WP_009305338.1]

2. triose phosphate isomerase;D-glyceraldehyde-3-phosphate aldose-ketose-isomerase;triosephosphate isomerase;triose-phosphate isomerase (TRIOSEPISOMERIZATION-RXN), EC 5.3.1.1
   D-glyceraldehyde 3-phosphate <=> glycerone phosphate  (system)
   Genes: tpiA [WP_009307176.1]

3. glyceraldehyde-3-phosphate dehydrogenase;NAD-dependent glyceraldehyde-3-phosphate dehydrogenase;NAD+-dependent glyceraldehyde-3-phosphate dehydrogenase;glyceraldehyde 3-phosphate dehydrogenase (GAPOXNPHOSPHN-RXN), EC 1.2.1.12
   D-glyceraldehyde 3-phosphate + NAD+ + phosphate <=> 3-phospho-D-glyceroyl-phosphate + NADH + H+  (system)
   Genes: gap [WP_009307178.1]

4. phosphoglycerate kinase;3-phosphoglycerate kinase (PHOSGLYPHOS-RXN), EC 2.7.2.3
   ATP + 3-phospho-D-glycerate <=> ADP + 3-phospho-D-glyceroyl-phosphate  (system)
   Genes: LUA64_RS08320 [WP_015760785.1]

5. 2,3-bisphosphoglycerate-independent phosphoglycerate mutase;2,3-bisphosphoglycerate-dependent phosphoglycerate mutase;cofactor-independent phosphoglycerate mutase (3PGAREARR-RXN), EC 5.4.2.12
   2-phospho-D-glycerate <=> 3-phospho-D-glycerate  (system)
   Genes: WP_015760784.1

6. enolase;phosphoglycerate enolase;phosphopyruvate hydratase (2PGADEHYDRAT-RXN), EC 4.2.1.11
   2-phospho-D-glycerate <=> phosphoenolpyruvate + H2O  (system)
   Genes: WP_009609339.1

7. pyruvate kinase (PEPDEPHOS-RXN), EC 2.7.1.40
   ADP + phosphoenolpyruvate + H+ => ATP + pyruvate  (system)
   Genes: pyk [WP_015760401.1]

Genes: gap, LUA64_RS13935, WP_015760784.1, WP_009609339.1, tpiA, LUA64_RS08320, pyk